Pathway: Tyrosine metabolism - Citrobacter sp. LUTT5
KEGG pathway citr00350
Organism: Citrobacter sp. LUTT5 (Prokaryotes > Bacteria > Enterobacteria > Citrobacter)
Genes are placed on KEGG's reference pathway by orthology. The organism may not use every step.
Only part of this genome's gene assignments is listed here.
Class: Metabolism > Amino acid metabolism

[Reactions]
- L-Tyrosine <=> 3-(4-Hydroxyphenyl)pyruvate. L-Tyrosine + 2-Oxoglutarate <=> 3-(4-Hydroxyphenyl)pyruvate + L-Glutamate (R00734, EC 2.6.1.9). Catalysed by histidinol-phosphate aminotransferase: hisC (GUC46_08910).
- 4-Maleylacetoacetate <=> 4-Fumarylacetoacetate (R03181, EC 5.2.1.2). Catalysed by maleylacetoacetate isomerase: maiA (GUC46_08330).
- 2,5-Dihydroxybenzoate => Maleylpyruvate. 2,5-Dihydroxybenzoate + Oxygen <=> Maleylpyruvate (R02656, EC 1.13.11.4). Catalysed by gentisate 1,2-dioxygenase: gtdA (GUC46_08320).
- Succinate semialdehyde => Succinate. Succinate semialdehyde + NAD+ + H2O <=> Succinate + NADH + H+ (R00713, EC 1.2.1.16). Catalysed by succinate-semialdehyde dehydrogenase / glutarate-semialdehyde dehydrogenase: gabD (GUC46_05375).
- Succinate semialdehyde => Succinate. Succinate semialdehyde + NADP+ + H2O <=> Succinate + NADPH + H+ (R00714, EC 1.2.1.16, 1.2.1.79). Catalysed by succinate-semialdehyde dehydrogenase / glutarate-semialdehyde dehydrogenase: gabD.
- 3,4-Dihydroxyphenylethyleneglycol <=> 3,4-Dihydroxymandelaldehyde. 3,4-Dihydroxyphenylethyleneglycol + NAD+ <=> 3,4-Dihydroxymandelaldehyde + NADH + H+ (R04880, EC 1.1.1.1). Catalysed by acetaldehyde dehydrogenase / alcohol dehydrogenase: adhE (GUC46_10775).
